A KEGG organism pathway
Organism: Clostridium perfringens 13 (Prokaryotes > Bacteria > Clostridia > Clostridium)
The steps and any description are KEGG's general ones. This genome's genes are matched to them by orthology.

[Reaction sequence 1 (genes listed for only part of it)]
Step 1: D-Glyceraldehyde 3-phosphate + Pyruvate <=> 1-Deoxy-D-xylulose 5-phosphate. Pyruvate + D-Glyceraldehyde 3-phosphate <=> 1-Deoxy-D-xylulose 5-phosphate + CO2 (R05636, EC 2.2.1.7). Catalysed by 1-deoxy-D-xylulose-5-phosphate synthase: CPE1819.
Step 2: 1-Deoxy-D-xylulose 5-phosphate => 2-C-Methyl-D-erythritol 4-phosphate. 2-C-Methyl-D-erythritol 4-phosphate + NADP+ <=> 1-Deoxy-D-xylulose 5-phosphate + NADPH + H+ (R05688, EC 1.1.1.267). Catalysed by 1-deoxy-D-xylulose-5-phosphate reductoisomerase: CPE1694.
Step 3: 2-C-Methyl-D-erythritol 4-phosphate => 4-(Cytidine 5'-diphospho)-2-C-methyl-D-erythritol. 2-C-Methyl-D-erythritol 4-phosphate + CTP <=> 4-(Cytidine 5'-diphospho)-2-C-methyl-D-erythritol + Diphosphate (R05633, EC 2.7.7.60). Catalysed by 2-C-methyl-D-erythritol 4-phosphate cytidylyltransferase: CPE2429.
Step 4: 4-(Cytidine 5'-diphospho)-2-C-methyl-D-erythritol => 2-Phospho-4-(cytidine 5'-diphospho)-2-C-methyl-D-erythritol. 4-(Cytidine 5'-diphospho)-2-C-methyl-D-erythritol + ATP <=> 2-Phospho-4-(cytidine 5'-diphospho)-2-C-methyl-D-erythritol + ADP (R05634, EC 2.7.1.148). Catalysed by 4-diphosphocytidyl-2-C-methyl-D-erythritol kinase: CPE2212.
Step 5: 2-Phospho-4-(cytidine 5'-diphospho)-2-C-methyl-D-erythritol => 2-C-Methyl-D-erythritol 2,4-cyclodiphosphate. 2-Phospho-4-(cytidine 5'-diphospho)-2-C-methyl-D-erythritol <=> 2-C-Methyl-D-erythritol 2,4-cyclodiphosphate + CMP (R05637, EC 4.6.1.12). Catalysed by 2-C-methyl-D-erythritol 2,4-cyclodiphosphate synthase: CPE2316.
Step 6: 2-C-Methyl-D-erythritol 2,4-cyclodiphosphate => 1-Hydroxy-2-methyl-2-butenyl 4-diphosphate. 2-C-Methyl-D-erythritol 2,4-cyclodiphosphate + 2 Reduced ferredoxin <=> 1-Hydroxy-2-methyl-2-butenyl 4-diphosphate + H2O + 2 Oxidized ferredoxin (R08689, EC 1.17.7.1). Catalysed by (E)-4-hydroxy-3-methylbut-2-enyl-diphosphate synthase: CPE1692. Alternatively: 1-Hydroxy-2-methyl-2-butenyl 4-diphosphate + H2O + Oxidized flavodoxin <=> 2-C-Methyl-D-erythritol 2,4-cyclodiphosphate + Reduced flavodoxin (R10859, EC 1.17.7.3). Catalysed by (E)-4-hydroxy-3-methylbut-2-enyl-diphosphate synthase: CPE1692.
Step 7: 1-Hydroxy-2-methyl-2-butenyl 4-diphosphate => Isopentenyl diphosphate. 1-Hydroxy-2-methyl-2-butenyl 4-diphosphate + 2 Reduced ferredoxin + 2 H+ <=> Isopentenyl diphosphate + 2 Oxidized ferredoxin + H2O (R05884, EC 1.17.7.4). Catalysed by 4-hydroxy-3-methylbut-2-en-1-yl diphosphate reductase: CPE1085.
Step 8: Isopentenyl diphosphate <=> Dimethylallyl diphosphate. Reaction R01123. No gene is listed for this step.

[Reaction sequence 2]
Step 1: Dimethylallyl diphosphate + Isopentenyl diphosphate => Geranyl diphosphate. Dimethylallyl diphosphate + Isopentenyl diphosphate <=> Diphosphate + Geranyl diphosphate (R01658, EC 2.5.1.1). Catalysed by geranylgeranyl diphosphate synthase, type II: CPE1820.
Step 2: Geranyl diphosphate + Isopentenyl diphosphate => trans,trans-Farnesyl diphosphate. Geranyl diphosphate + Isopentenyl diphosphate <=> Diphosphate + trans,trans-Farnesyl diphosphate (R02003, EC 2.5.1.10). Catalysed by geranylgeranyl diphosphate synthase, type II: CPE1820.
Step 3: trans,trans-Farnesyl diphosphate + Isopentenyl diphosphate => Geranylgeranyl diphosphate. trans,trans-Farnesyl diphosphate + Isopentenyl diphosphate <=> Diphosphate + Geranylgeranyl diphosphate (R02061, EC 2.5.1.29). Catalysed by geranylgeranyl diphosphate synthase, type II: CPE1820.

[Further reactions]
  Acetyl-CoA <=> Acetoacetyl-CoA. 2 Acetyl-CoA <=> CoA + Acetoacetyl-CoA (R00238, EC 2.3.1.9). Catalysed by acetyl-CoA C-acetyltransferase: CPE2195.
  1-Hydroxy-2-methyl-2-butenyl 4-diphosphate => Dimethylallyl diphosphate. Dimethylallyl diphosphate + 2 Oxidized ferredoxin + H2O <=> 1-Hydroxy-2-methyl-2-butenyl 4-diphosphate + 2 Reduced ferredoxin + 2 H+ (R08210, EC 1.17.7.4). Catalysed by 4-hydroxy-3-methylbut-2-en-1-yl diphosphate reductase: CPE1085.
  trans,trans-Farnesyl diphosphate => di-trans,poly-cis-Undecaprenyl diphosphate. trans,trans-Farnesyl diphosphate + 8 Isopentenyl diphosphate <=> di-trans,poly-cis-Undecaprenyl diphosphate + 8 Diphosphate (R06447, EC 2.5.1.31). Catalysed by undecaprenyl diphosphate synthase: CPE1558, CPE1696.

[Compounds on the reference map, across all species]
Pyruvate; Acetyl-CoA; D-Glyceraldehyde 3-phosphate; Isopentenyl diphosphate; Dimethylallyl diphosphate; Acetoacetyl-CoA; Geranyl diphosphate; Geranylgeranyl diphosphate; (S)-3-Hydroxy-3-methylglutaryl-CoA; (R)-Mevalonate; trans,trans-Farnesyl diphosphate; (R)-5-Phosphomevalonate; (2E,6E)-Farnesol; (R)-5-Diphosphomevalonate; all-trans-Hexaprenyl diphosphate; cis-1,4-Polyisoprene; 2-trans,6-trans-Farnesal; all-trans-Nonaprenyl diphosphate; all-trans-Octaprenyl diphosphate; all-trans-Heptaprenyl diphosphate; all-trans-Pentaprenyl diphosphate; Protein C-terminal S-farnesyl-L-cysteine; di-trans,poly-cis-Undecaprenyl diphosphate; Protein C-terminal S-farnesyl-L-cysteine methyl ester; Phytyl diphosphate; ditrans,polycis-Polyprenyl diphosphate; Polyprenol; 2-C-Methyl-D-erythritol 4-phosphate; 4-(Cytidine 5'-diphospho)-2-C-methyl-D-erythritol; 2-Phospho-4-(cytidine 5'-diphospho)-2-C-methyl-D-erythritol; 1-Deoxy-D-xylulose 5-phosphate; 2-C-Methyl-D-erythritol 2,4-cyclodiphosphate; 1-Hydroxy-2-methyl-2-butenyl 4-diphosphate; Isoprene; 2-cis,6-trans-Farnesyl diphosphate; all-trans-Decaprenyl diphosphate; trans,octacis-Decaprenyl diphosphate; Farnesylcysteine; 2-cis,6-cis-Farnesyl diphosphate; tritrans,heptacis-Undecaprenyl diphosphate; trans,polycis-Polyprenyl diphosphate; S-Farnesyl protein; trans,trans-Farnesyl phosphate; Isopentenyl phosphate; (R)-Mevalonate 3-phosphate; (R)-Mevalonate 3,5-bisphosphate; trans-Anhydromevalonate 5-phosphate

This pathway is Terpenoid backbone biosynthesis - Clostridium perfringens 13.
KEGG pathway cpe00900
Class: Metabolism > Metabolism of terpenoids and polyketides

Terpenoids, also known as isoprenoids, are a large class of natural products consisting of isoprene (C5) units. There are two biosynthetic pathways, the mevalonate pathway and the non-mevalonate pathway or the MEP/DOXP pathway, for the terpenoid building blocks: isopentenyl diphosphate (IPP) and dimethylallyl diphosphate (DMAPP). The action of prenyltransferases then generates higher-order building blocks: geranyl diphosphate (GPP), farsenyl diphosphate (FPP), and geranylgeranyl diphosphate (GGPP), which are the precursors of monoterpenoids (C10), sesquiterpenoids (C15), and diterpenoids (C20), respectively. Condensation of these building blocks gives rise to the precursors of sterols (C30) and carotenoids (C40). The MEP/DOXP pathway is absent in higher animals and fungi, but in green plants the MEP/DOXP and mevalonate pathways co-exist in separate cellular compartments. The MEP/DOXP pathway, operating in the plastids, is responsible for the formation of essential oil monoterpenes and linalyl acetate, some sesquiterpenes, diterpenes, and carotenoids and phytol. The mevalonate pathway, operating in the cytosol, gives rise to triterpenes, sterols, and most sesquiterpenes.

[Related pathways]
  Glycolysis / Gluconeogenesis; Cysteine and methionine metabolism
